One subsystem of NceranaePA08_1199 (maureencarey/paradigm), a genome-scale metabolic model of an organism or community that the file does not name: 6 reactions and 3 genes.
The model file names no subsystems; reactions are grouped by the subsystem or pathway that their identifiers have in BiGG, VMH, KEGG or MetaCyc, so a group may be only a fragment of its pathway.

- CoA + R Mevalonate + 2 NADP+ → 2 H+ + Hydroxymethylglutaryl CoA + 2 NADPH in the cytosol. Hydroxymethylglutaryl CoA reductase (EC 1.1.1.34), encoded by AAJ76_3600023409-t41_1-p1. MetaNetX MNXR100659.
- GTP + R Mevalonate → R 5 Phosphomevalonate + GDP + H+ in the cytosol. Mevalonate kinase  gtp (EC 2.7.1.36), encoded by AAJ76_2200053210-t41_1-p1. MetaNetX MNXR101497.
- R Mevalonate + UTP → R 5 Phosphomevalonate + H+ + UDP in the cytosol. Mevalonate kinase  utp (EC 2.7.1.36), encoded by AAJ76_2200053210-t41_1-p1. MetaNetX MNXR101498.
- R 5 Diphosphomevalonate + ATP → ADP + CO2 + Isopentenyl diphosphate + Phosphate in the cytosol. Diphosphomevalonate decarboxylase (EC 4.1.1.33), encoded by AAJ76_3000106592-t41_1-p1. Rhea 23735, 23734; KEGG R01121; MetaNetX MNXR97776.
- ATP + R Mevalonate → R 5 Phosphomevalonate + ADP + H+ in the cytosol. Mevalonate kinase  atp (EC 2.7.1.36), encoded by AAJ76_2200053210-t41_1-p1. Rhea 17067, 17068; KEGG R02245; MetaNetX MNXR101495.
- CTP + R Mevalonate → R 5 Phosphomevalonate + CDP + H+ in the cytosol. Mevalonate kinase  ctp (EC 2.7.1.36), encoded by AAJ76_2200053210-t41_1-p1. MetaNetX MNXR101496.

Genes: AAJ76_3600023409-t41_1-p1, AAJ76_2200053210-t41_1-p1, AAJ76_3000106592-t41_1-p1

Subsystem: Sterol Biosynthesis